Alanine, aspartate and glutamate metabolism in Francisella cf. novicida (strain 3523)
Subsystem of Path2Models BMID000000142587, a genome-scale metabolic model of Francisella cf. novicida (strain 3523). It holds 25 reactions and 26 genes.
The model assigns no subsystems; reactions are grouped by the KEGG pathway of their KEGG reaction, so a group may be only a fragment of its pathway. Arrows are two-way because the pipeline did not curate directions.

1. 5-phosphoribosylamine:diphosphate phospho-alpha-D-ribosyltransferase (glutamate-amidating) (MNXR55597_i), EC 2.4.2.14
   H2O + L-glutamine zwitterion + 5-phosphoribosyl diphosphate <-> diphosphate(3-) + 5-phosphonato-D-ribosylaminium(1-) + L-glutamate  (intracellular)
   Genes: FN3523_1772
   KEGG R01072

2. hydrogen-carbonate:L-glutamine amido-ligase (ADP-forming, carbamate-phosphorylating) (MNXR33037_i), EC 6.3.5.5
   H2O + 2 ATP + L-glutamine zwitterion + bicarbonate <-> 2 H(+) + carbamoyl phosphate(2-) + 2 ADP + L-glutamate + phosphate  (intracellular)
   Genes: FN3523_0021 or FN3523_0022
   KEGG R00575

3. carbamoyl-phosphate:L-aspartate carbamoyltransferase (MNXR856_i), EC 2.1.3.2
   H(+) + N-carbamoyl-L-aspartate(2-) + phosphate <-> carbamoyl phosphate(2-) + L-aspartate(1-)  (intracellular)
   Genes: FN3523_0020
   KEGG R01397

4. IMP:L-aspartate ligase (GDP-forming) (MNXR54990_i), EC 6.3.4.4
   H(+) + IMP(2-) + L-aspartate(1-) + GTP <-> 2 H(+) + GDP(2-) + N(6)-(1,2-dicarboxylatoethyl)-AMP(4-) + phosphate  (intracellular)
   Genes: FN3523_0162
   KEGG R01135

5. N6-(1,2-dicarboxyethyl)AMP AMP-lyase (fumarate-forming) (MNXR514_i), EC 4.3.2.2
   AMP + fumarate(2-) <-> N(6)-(1,2-dicarboxylatoethyl)-AMP(4-)  (intracellular)
   Genes: FN3523_1762
   KEGG R01083

6. N-Acetyl-L-aspartate amidohydrolase (MNXR3690_i), EC 3.5.1.15
   H2O + N-acetyl-L-aspartate(2-) <-> acetate + L-aspartate(1-)  (intracellular)
   Genes: FN3523_1806
   KEGG R00488

7. L-aspartate:L-glutamine amido-ligase (AMP-forming) (MNXR33036_i), EC 6.3.5.4
   H2O + ATP + L-glutamine zwitterion + L-aspartate(1-) <-> H(+) + diphosphate(3-) + AMP + L-asparagine zwitterion + L-glutamate  (intracellular)
   Genes: FN3523_0841 or FN3523_1485 or FN3523_0528 or FN3523_0787 or FN3523_1247 or FN3523_1251
   KEGG R00578

8. L-Asparagine amidohydrolase (MNXR842_i), EC 3.5.1.1, 3.5.1.38, 3.5.5.4
   NH4(+) + L-aspartate(1-) <-> L-asparagine zwitterion + H2O  (intracellular)
   Genes: FN3523_0528 or FN3523_0787 or FN3523_1247 or FN3523_1251 or FN3523_0841 or FN3523_1485
   KEGG R00485

9. L-aspartate:ammonia ligase (AMP-forming) (MNXR844_i), EC 6.3.1.1, 6.3.5.4
   H(+) + diphosphate(3-) + AMP + L-asparagine zwitterion <-> NH4(+) + ATP + L-aspartate(1-)  (intracellular)
   Genes: FN3523_0528 or FN3523_0787 or FN3523_0841 or FN3523_1247 or FN3523_1251 or FN3523_1485
   KEGG R00483

10. L-aspartate 4-carboxy-lyase (L-alanine-forming) (MNXR5617_i), EC 4.1.1.12
   H(+) + L-aspartate(1-) <-> CO(2) + L-alanine zwitterion  (intracellular)
   Genes: FN3523_0319
   KEGG R00397

11. L-Alanine:2-oxoglutarate aminotransferase (MNXR32635_i), EC 2.6.1.2
   pyruvate + L-glutamate <-> 2-oxoglutarate + L-alanine zwitterion  (intracellular)
   Genes: FN3523_0375 or FN3523_1181 or FN3523_1792
   KEGG R00258

12. L-Aspartate:2-oxoglutarate aminotransferase (MNXR32641_i), EC 2.6.1.1
   oxaloacetate + L-glutamate <-> 2-oxoglutarate + L-aspartate(1-)  (intracellular)
   Genes: FN3523_0375 or FN3523_1181 or FN3523_1792
   KEGG R00355

13. L-Glutamate:NADP+ oxidoreductase (deaminating) (MNXR33333_i), EC 1.4.1.13, 1.4.1.2, 1.4.1.3, 1.4.1.4
   H2O + NADP(+) + L-glutamate <-> H(+) + NH4(+) + 2-oxoglutarate + NADPH  (intracellular)
   Genes: FN3523_1595 or FN3523_0375 or FN3523_1181 or FN3523_1792
   KEGG R00248

14. L-glutamate:NAD+ oxidoreductase (deaminating) (MNXR32818_i), EC 1.4.1.2, 1.4.1.3, 1.4.1.4
   H2O + NAD(+) + L-glutamate <-> H(+) + NADH(2-) + NH4(+) + 2-oxoglutarate  (intracellular)
   Genes: FN3523_1595 or FN3523_0375 or FN3523_1181 or FN3523_1792
   KEGG R00243

15. L-glutamate:NAD+ oxidoreductase (transaminating) (MNXR31608_i), EC 1.4.1.14
   H(+) + NADH(2-) + 2-oxoglutarate + L-glutamine zwitterion <-> NAD(+) + 2 L-glutamate  (intracellular)
   Genes: FN3523_0375 or FN3523_1181 or FN3523_1595 or FN3523_1792 or FN3523_0841 or FN3523_1485
   KEGG R00093

16. L-glutamate 1-carboxy-lyase (4-aminobutanoate-forming) (MNXR31600_i), EC 4.1.1.15, 4.1.1.19
   H(+) + L-glutamate <-> CO(2) + 4-aminobutanoate  (intracellular)
   Genes: FN3523_1773
   KEGG R00261

17. L-Glutamate:ammonia ligase (ADP-forming) (MNXR32767_i), EC 6.3.1.2
   H(+) + L-glutamine zwitterion + ADP + phosphate <-> NH4(+) + ATP + L-glutamate  (intracellular)
   Genes: FN3523_0157 or FN3523_0156
   KEGG R00253

18. L-Glutamine amidohydrolase (MNXR32746_i), EC 1.4.1.13, 1.4.7.1, 3.5.1.2, 3.5.1.38, 4.3.3.6, 6.3.5.4, 6.3.5.5
   H2O + L-glutamine zwitterion <-> NH4(+) + L-glutamate  (intracellular)
   Genes: FN3523_0156 or FN3523_0157
   KEGG R00256

19. (S)-1-pyrroline-5-carboxylate:NAD+ oxidoreductase (MNXR32068_i), EC 1.5.1.-, 1.5.1.12
   2 H2O + (S)-1-pyrroline-5-carboxylate + NAD(+) <-> H(+) + NADH(2-) + L-glutamate  (intracellular)
   Genes: FN3523_1166
   KEGG R00707

20. (S)-1-pyrroline-5-carboxylate:NADP+ oxidoreductase (MNXR32829_i), EC 1.5.1.12
   2 H2O + (S)-1-pyrroline-5-carboxylate + NADP(+) <-> H(+) + NADPH + L-glutamate  (intracellular)
   Genes: FN3523_1166
   KEGG R00708

21. L-glutamine:D-fructose-6-phosphate isomerase (deaminating) (MNXR37162_i), EC 2.6.1.16
   L-glutamine zwitterion + beta-D-fructofuranose 6-phosphate(2-) <-> 2-ammonio-2-deoxy-D-glucopyranose 6-phosphate(1-) + L-glutamate  (intracellular)
   Genes: FN3523_0440 or FN3523_0795
   KEGG R00768

22. L-Glutamate:NADP+ oxidoreductase (transaminating) (MNXR31609_i), EC 1.4.1.13
   H(+) + 2-oxoglutarate + L-glutamine zwitterion + NADPH <-> NADP(+) + 2 L-glutamate  (intracellular)
   Genes: FN3523_0375 or FN3523_1181 or FN3523_1595 or FN3523_1792 or FN3523_0841 or FN3523_1485
   KEGG R00114

23. Succinate-semialdehyde:NADP+ oxidoreductase (MNXR4910_i), EC 1.2.1.16, 1.2.1.79
   2 H(+) + succinate(2-) + NADPH <-> 4-oxobutanoate + H2O + NADP(+)  (intracellular)
   Genes: FN3523_0112
   KEGG R00714

24. Succinate-semialdehyde:NAD+ oxidoreductase (MNXR4909_i), EC 1.2.1.16, 1.2.1.24
   2 H(+) + NADH(2-) + succinate(2-) <-> 4-oxobutanoate + H2O + NAD(+)  (intracellular)
   Genes: FN3523_0112
   KEGG R00713

25. L-Aspartic acid:oxygen oxidoreductase (deaminating) (MNXR863_i), EC 1.4.3.15, 1.4.3.16, 1.4.3.2
   H2O + dioxygen + L-aspartate(1-) <-> NH4(+) + hydrogen peroxide + oxaloacetate  (intracellular)
   Genes: FN3523_0645
   KEGG R00357

Genes: FN3523_1772, FN3523_1762, FN3523_0162, FN3523_0021, FN3523_0022, FN3523_0020, FN3523_1806, FN3523_0841, FN3523_1485, FN3523_0528, FN3523_0787, FN3523_1247, FN3523_1251, FN3523_0319, FN3523_0645, FN3523_0375, FN3523_1181, FN3523_1792, FN3523_0112, FN3523_1595, FN3523_1773, FN3523_0157, FN3523_0156, FN3523_1166, FN3523_0440, FN3523_0795